Carbohydrates and related molecules in an organism or community that the file does not name
Subsystem of P1_F12 (Mvgnu/glyclact), a genome-scale metabolic model of an organism or community that the file does not name. It holds 11 reactions and 8 genes.
The model file names no subsystems; reactions are grouped by the subsystem or pathway that their identifiers have in BiGG, VMH, KEGG or MetaCyc, so a group may be only a fragment of its pathway.

reaction | equation | compartment | EC | gene rule | PMID
Arabinose reductase | L-Arabinose + H+ + NADPH <=> L Arabinitol + NADP+ | cytosol | 1.1.1.2, 1.1.1.21 | BPNFEDHH_01691 | -
Beta glucosidase  cellobiose | Cellobiose + H2O => 2 D-Glucose | extracellular space | 3.2.1.21, 3.2.1.74 | BPNFEDHH_00498 | -
Beta glucosidase  methyl alpha D glucoside | H2O + Alpha Methyl D glucoside => D-Glucose + Methanol | extracellular space | 3.2.1.21 | BPNFEDHH_00498 | -
Beta glucosidase | H2O + Beta Methylglucoside => D-Glucose + Methanol | extracellular space | 3.2.1.21 | BPNFEDHH_00498 | -
Glyoxalate carboligase | 2 Glyoxylate + H+ => 2 Hydroxy 3 oxopropanoate + CO2 | cytosol | 4.1.1.47 | - | -
2 hydroxy 3 oxopropionate reductase  NAD | (R)-Glycerate + NAD+ <=> 2 Hydroxy 3 oxopropanoate + H+ + NADH | cytosol | 1.1.1.60 | BPNFEDHH_01100 | -
Gluconokinase | ATP + D Gluconate <=> 6-Phospho-D-gluconate + ADP + H+ | cytosol | 2.7.1.12 | BPNFEDHH_00149 | -
Inositol catabolic reactions  lumped | 2-Inosose + ATP => ADP + Dihydroxyacetone phosphate + 2 H+ + Malonate semialdehyde | cytosol | - | - | -
Maltodextrin glucosidase  dextrin | Dextrin + 2 H2O => 2 D-Glucose | cytosol | - | BPNFEDHH_00495 | -
B phosphoglucomutase | Beta D glucose 6 phosphate <=> Beta D Glucose 1 phosphate | cytosol | 5.4.2.6 | BPNFEDHH_00491 | -
Salicin 6 phosphate glucohydrolase | H2O + Salicin 6-phosphate => 2 Hydroxymethyl phenol + D-Glucose 6-phosphate | cytosol | 3.2.1.86 | BPNFEDHH_00529 or BPNFEDHH_00546 | -